AGORA2 Enterococcus pallens DSM 15690: Purine synthesis
Organism: Enterococcus pallens DSM 15690
11 reactions and 13 genes.

1. adenylsuccinate lyase, EC 4.3.2.2
   N6-(1,2-Dicarboxyethyl)-AMP <=> AMP + Fumarate  (cytosol)
   Genes: RV10_RS15965

2. adenylosuccinate lyase, EC 4.3.2.2
   (S)-2-[5-Amino-1-(5-phospho-D-ribosyl)imidazole-4-carboxamido]succinate <=> 5-Amino-1-(5-Phospho-D-ribosyl)imidazole-4-carboxamide + Fumarate  (cytosol)
   Genes: RV10_RS15965

3. Phosphoribosylaminoimidazolecarboxamide Formyltransferase, EC 2.1.2.3
   10-Formyltetrahydrofolate + 5-Amino-1-(5-Phospho-D-ribosyl)imidazole-4-carboxamide <=> 5-Formamido-1-(5-phospho-D-ribosyl)imidazole-4-carboxamide + 5,6,7,8-Tetrahydrofolate  (cytosol)
   Genes: RV10_RS16010 and RV10_RS16010

4. IMP Cyclohydrolase, EC 2.1.2.3, 3.5.4.10
   Water + IMP <=> 5-Formamido-1-(5-phospho-D-ribosyl)imidazole-4-carboxamide  (cytosol)
   Genes: RV10_RS16010 and RV10_RS16010

5. Glutamine Phosphoribosyldiphosphate Amidotransferase, EC 2.4.2.14
   L-glutamine + Water + 5-Phospho-alpha-D-ribose 1-diphosphate => L-glutamate + Diphosphate + 5-Phospho-beta-D-ribosylamine  (cytosol)
   Genes: RV10_RS15995

6. phosphoribosylglycinamide synthetase, EC 6.3.4.13
   ATP + Glycine + 5-Phospho-beta-D-ribosylamine => ADP + N1-(5-Phospho-D-ribosyl)glycinamide + proton + hydrogenphosphate  (cytosol)
   Genes: RV10_RS16015

7. phosphoribosylglycinamide formyltransferase, irreversible, EC 2.1.2.2
   10-Formyltetrahydrofolate + N1-(5-Phospho-D-ribosyl)glycinamide => N2-Formyl-N1-(5-phospho-D-ribosyl)glycinamide + proton + 5,6,7,8-Tetrahydrofolate  (cytosol)
   Genes: RV10_RS16005

8. Phosphoribosylformylglycinamidine Synthase, EC 6.3.5.3
   ATP + N2-Formyl-N1-(5-phospho-D-ribosyl)glycinamide + L-glutamine + Water => ADP + 2-(Formamido)-N1-(5-phospho-D-ribosyl)acetamidine + L-glutamate + proton + hydrogenphosphate  (cytosol)
   Genes: RV10_RS15980 and RV10_RS15985 and RV10_RS15990

9. phosphoribosylaminoimidazole synthase, EC 6.3.3.1
   ATP + 2-(Formamido)-N1-(5-phospho-D-ribosyl)acetamidine => ADP + 5-amino-1-(5-phospho-D-ribosyl)imidazole + 2 proton + hydrogenphosphate  (cytosol)
   Genes: RV10_RS16000

10. Phosphoribosylaminoimidazole carboxylase, EC 4.1.1.21
   5-amino-1-(5-phospho-D-ribosyl)imidazole + ATP + Bicarbonate => 5-amino-1-(5-phospho-D-ribosyl)imidazole-4-carboxylate + ADP + proton + hydrogenphosphate  (cytosol)
   Genes: RV10_RS15955 and RV10_RS15960

11. phosphoribosylaminoimidazolesuccinocarboxamide synthase, EC 6.3.2.6
   5-amino-1-(5-phospho-D-ribosyl)imidazole-4-carboxylate + L-aspartate + ATP => (S)-2-[5-Amino-1-(5-phospho-D-ribosyl)imidazole-4-carboxamido]succinate + ADP + proton + hydrogenphosphate  (cytosol)
   Genes: RV10_RS15975 or RV10_RS18420

Genes: RV10_RS15965, RV10_RS16010, RV10_RS15955, RV10_RS15960, RV10_RS16005, RV10_RS15995, RV10_RS16015, RV10_RS16000, RV10_RS15975, RV10_RS18420, RV10_RS15980, RV10_RS15985, RV10_RS15990